Galactose metabolism in Lactiplantibacillus plantarum
Subsystem of Lactobacillus plantarum strain FlyG3.1.8 (Tjmoutinho/Lactobacillus), a genome-scale metabolic model of Lactiplantibacillus plantarum. It holds 16 reactions and 20 genes.
The model file names no subsystems; reactions are grouped by the subsystem or pathway that their identifiers have in BiGG, VMH, KEGG or MetaCyc, so a group may be only a fragment of its pathway.

1. UDPglucose 4-epimerase (rxn00214_c), EC 5.1.3.2
   UDP-glucose <-> UDP-galactose  (cytosol)
   Genes: 1590_._617_._peg_._2647 or 1590_._617_._peg_._3103 or 1590_._617_._peg_._823

2. UDP-D-galactopyranose furanomutase (rxn00358_c), EC 5.4.99.9
   UDP-galactose <-> UDP-D-galacto-1,4-furanose  (cytosol)
   Genes: 1590_._617_._peg_._1719 or 1590_._617_._peg_._949

3. UTP:alpha-D-galactose-1-phosphate uridylyltransferase (rxn00355_c), EC 2.7.7.10
   UTP + D-Galactose 1-phosphate <-> PPi + UDP-galactose  (cytosol)
   Genes: 1590_._617_._peg_._242 or 1590_._617_._peg_._3102

4. D-Galactose 6-phosphate ketol-isomerase (rxn02318_c), EC 5.3.1.26
   6-Phospho-D-galactose <-> D-Tagatose 6-phosphate  (cytosol)
   Genes: 1590_._617_._peg_._3174

5. UTP:D-Tagatose 6-phosphate 1-phosphotransferase (rxn02316_c), EC 2.7.1.11
   UTP + D-Tagatose 6-phosphate <-> UDP + H+ + D-Tagatose 1,6-biphosphate  (cytosol)
   Genes: 1590_._617_._peg_._2909 or 1590_._617_._peg_._585

6. CTP:D-Tagatose 6-phosphate 1-phosphotransferase (rxn02315_c), EC 2.7.1.11
   CTP + D-Tagatose 6-phosphate <-> H+ + CDP + D-Tagatose 1,6-biphosphate  (cytosol)
   Genes: 1590_._617_._peg_._2909 or 1590_._617_._peg_._585

7. ATP:D-tagatose-6-phosphate 1-phosphotransferase (rxn02314_c), EC 2.7.1.11, 2.7.1.144, 2.7.1.56
   ATP + D-Tagatose 6-phosphate <-> ADP + H+ + D-Tagatose 1,6-biphosphate  (cytosol)
   Genes: 1590_._617_._peg_._832 or 1590_._617_._peg_._159 or (1590_._617_._peg_._2909 or 1590_._617_._peg_._585) or 1590_._617_._peg_._3104

8. ITP:D-Tagatose 6-phosphate 1-phosphotransferase (rxn02317_c), EC 2.7.1.11
   ITP + D-Tagatose 6-phosphate <-> H+ + IDP + D-Tagatose 1,6-biphosphate  (cytosol)
   Genes: 1590_._617_._peg_._2909 or 1590_._617_._peg_._585

9. Galactitol-1-phosphate:NAD oxidoreductase (rxn03856_c), EC 1.1.1.-, 1.1.1.251
   NAD + Galactitol 1-phosphate <-> NADH + H+ + D-Tagatose 6-phosphate  (cytosol)
   Genes: 1590_._617_._peg_._3166 or 1590_._617_._peg_._3166

10. a-galactosidase (stachyose) (rxn02596_c), EC 3.2.1.22
   H2O + Stachyose -> Galactose + Melitose  (cytosol)
   Genes: 1590_._617_._peg_._3107

11. melibiose galactohydrolase (rxn00817_c), EC 3.2.1.22
   H2O + Melibiose <-> D-Glucose + Galactose  (cytosol)
   Genes: 1590_._617_._peg_._3107

12. ATP:D-galactose 1-phosphotransferase (rxn00808_c), EC 2.7.1.6
   ATP + Galactose <-> ADP + H+ + D-Galactose 1-phosphate  (cytosol)
   Genes: 1590_._617_._peg_._3104

13. Raffinose galactohydrolase (rxn00818_c), EC 3.2.1.22
   H2O + Melitose -> Sucrose + Galactose  (cytosol)
   Genes: 1590_._617_._peg_._3107

14. sucrose glucohydrolase (rxn00575_c), EC 3.2.1.10, 3.2.1.20, 3.2.1.48
   H2O + Sucrose -> D-Glucose + D-Fructose  (cytosol)
   Genes: (1590_._617_._peg_._1440 or 1590_._617_._peg_._1443 or 1590_._617_._peg_._1458) or 1590_._617_._peg_._1665

15. 2-dehydro-3-deoxy-D-galactonate-6-phosphate D-glyceraldehyde-3-phosphate-lyase (pyruvate-forming) (rxn00783_c), EC 4.1.2.21, 4.1.2.55
   2-Dehydro-3-deoxy-D-galactonate 6-phosphate <-> Pyruvate + Glyceraldehyde3-phosphate  (cytosol)
   Genes: 1590_._617_._peg_._3327

16. rxn03838 (rxn03838_c), EC 3.2.1.22
   H2O + Manninotriose -> Galactose + Melibiose  (cytosol)
   Genes: 1590_._617_._peg_._3107

Genes: 1590_._617_._peg_._2909, 1590_._617_._peg_._585, 1590_._617_._peg_._832, 1590_._617_._peg_._159, 1590_._617_._peg_._3104, 1590_._617_._peg_._2647, 1590_._617_._peg_._3103, 1590_._617_._peg_._823, 1590_._617_._peg_._1440, 1590_._617_._peg_._1443, 1590_._617_._peg_._1458, 1590_._617_._peg_._1665, 1590_._617_._peg_._1719, 1590_._617_._peg_._949, 1590_._617_._peg_._3174, 1590_._617_._peg_._3107, 1590_._617_._peg_._3166, 1590_._617_._peg_._242, 1590_._617_._peg_._3102, 1590_._617_._peg_._3327